pentose phosphate pathway (non-oxidative branch) II in an organism or community that the file does not name
Subsystem of filtered-Reactions.tbl (DriesClose/Validation-PaRMMoSaHN), a genome-scale metabolic model of an organism or community that the file does not name. It holds 15 reactions and 9 genes.

- PPi + D-fructose-6-phosphate => Phosphate + H+ + D-fructose-1,6-bisphosphate in the cytosol. diphosphate:D-fructose-6-phosphate 1-phosphotransferase (EC 2.7.1.90), encoded by EGBHEG_07870 or EGBHEG_08335 or EGBHEG_25865.
- D-fructose-1,6-bisphosphate <=> Glycerone-phosphate + Glyceraldehyde3-phosphate in the cytosol. D-fructose-1,6-bisphosphate D-glyceraldehyde-3-phosphate-lyase (glycerone-phosphate-forming) (EC 4.1.2.13, 4.1.2.7), encoded by EGBHEG_00765 or EGBHEG_16535.
- Sedoheptulose 1,7-bisphosphate <=> Glycerone-phosphate + D-Erythrose4-phosphate in the cytosol. Sedoheptulose 1,7-bisphosphate D-glyceraldehyde-3-phosphate-lyase (EC 4.1.2.13, 4.1.2.7), encoded by EGBHEG_00765 or EGBHEG_16535.
- D-fructose-1-phosphate <=> Glycerone-phosphate + D-Glyceraldehyde in the cytosol. D-Fructose 1-phosphate D-glyceraldehyde-3-phosphate-lyase (EC 4.1.2.13, 4.1.2.7), encoded by EGBHEG_00765 or EGBHEG_16535.
- 1,6-di-O-phosphonato-beta-D-fructofuranose <=> Glycerone-phosphate + Glyceraldehyde3-phosphate in the cytosol. beta-D-fructose-1,6-bisphosphate D-glyceraldehyde-3-phosphate-lyase (glycerone-phosphate-forming) (EC 4.1.2.13, 4.1.2.7), encoded by EGBHEG_00765 or EGBHEG_16535.
- D-fructose-6-phosphate + Glyceraldehyde3-phosphate <=> D-Xylulose5-phosphate + D-Erythrose4-phosphate in the cytosol. D-Fructose 6-phosphate:D-glyceraldehyde-3-phosphate glycolaldehyde transferase (EC 2.2.1.1), encoded by EGBHEG_03105 or EGBHEG_07880 or EGBHEG_07930 or EGBHEG_09055.
- Glyceraldehyde3-phosphate + Sedoheptulose7-phosphate <=> ribose-5-phosphate + D-Xylulose5-phosphate in the cytosol. Sedoheptulose-7-phosphate:D-glyceraldehyde-3-phosphate glycolaldehyde transferase (EC 2.2.1.1), encoded by EGBHEG_03105 or EGBHEG_07880 or EGBHEG_07930 or EGBHEG_09055.
- ribose-5-phosphate + Aminofructose 6-phosphate <=> Sedoheptulose7-phosphate + Iminoerythrose 4-phosphate in the cytosol. sedoheptulose-7-phosphate:D-glyceraldehyde-3-phosphate glycolaldehydetransferase (EC 2.2.1.1), encoded by EGBHEG_03105 or EGBHEG_07880 or EGBHEG_07930 or EGBHEG_09055.
- TPP + Sedoheptulose7-phosphate <=> ribose-5-phosphate + 2-(1,2-Dihydroxyethyl)-TPP in the cytosol. D-Sedoheptulose-7-phosphate:thiamin diphosphate glycolaldehydetransferase (EC 2.2.1.1), encoded by EGBHEG_03105 or EGBHEG_07880 or EGBHEG_07930 or EGBHEG_09055.
- TPP + D-Xylulose5-phosphate <=> Glyceraldehyde3-phosphate + 2-(1,2-Dihydroxyethyl)-TPP in the cytosol. D-xylulose-5-phosphate:thiamin diphosphate glycolaldehydetransferase (EC 2.2.1.1), encoded by EGBHEG_03105 or EGBHEG_07880 or EGBHEG_07930 or EGBHEG_09055.
- Glyceraldehyde3-phosphate + Sedoheptulose7-phosphate <=> D-Xylulose5-phosphate + alpha-D-Ribose 5-phosphate in the cytosol. Sedoheptulose-7-phosphate:D-glyceraldehyde-3-phosphate glycolaldehyde transferase (EC 2.2.1.1), encoded by EGBHEG_03105 or EGBHEG_07880 or EGBHEG_07930 or EGBHEG_09055.
- Glyceraldehyde3-phosphate + 6-O-phosphonato-beta-D-fructofuranose <=> D-Xylulose5-phosphate + D-Erythrose4-phosphate in the cytosol. beta-D-Fructose 6-phosphate:D-glyceraldehyde-3-phosphate glycolaldehyde transferase (EC 2.2.1.1), encoded by EGBHEG_03105 or EGBHEG_07880 or EGBHEG_07930 or EGBHEG_09055.
- Aminofructose 6-phosphate + alpha-D-Ribose 5-phosphate <=> Sedoheptulose7-phosphate + Iminoerythrose 4-phosphate in the cytosol. sedoheptulose-7-phosphate:D-glyceraldehyde-3-phosphate glycolaldehydetransferase (EC 2.2.1.1), encoded by EGBHEG_03105 or EGBHEG_07880 or EGBHEG_07930 or EGBHEG_09055.
- TPP + Sedoheptulose7-phosphate <=> 2-(1,2-Dihydroxyethyl)-TPP + alpha-D-Ribose 5-phosphate in the cytosol. D-Sedoheptulose-7-phosphate:thiamin diphosphate glycolaldehydetransferase (EC 2.2.1.1), encoded by EGBHEG_03105 or EGBHEG_07880 or EGBHEG_07930 or EGBHEG_09055.
- PPi + 6-O-phosphonato-beta-D-fructofuranose => Phosphate + H+ + 1,6-di-O-phosphonato-beta-D-fructofuranose in the cytosol. diphosphate:beta-D-fructose-6-phosphate 1-phosphotransferase (EC 2.7.1.90), encoded by EGBHEG_07870 or EGBHEG_08335 or EGBHEG_25865.

Genes: EGBHEG_07870, EGBHEG_08335, EGBHEG_25865, EGBHEG_03105, EGBHEG_07880, EGBHEG_07930, EGBHEG_09055, EGBHEG_00765, EGBHEG_16535